A KEGG organism pathway
Organism: Bacillus sp. Man122 (Prokaryotes > Bacteria > Bacilli > Bacillus)
Genes are placed on KEGG's reference pathway by orthology. The organism may not use every step.
Only part of this genome's gene assignments is listed here.

Genes:
  polA (MAK48_14895): DNA polymerase I [K02335; EC 2.7.7.7]
  uvrB (MAK48_18140): excinuclease ABC subunit B [K03702]

This pathway is Nucleotide excision repair - Bacillus sp. Man122.
KEGG pathway bacm03420
Class: Genetic Information Processing > Replication and repair
